Protein export - Methylobacterium sp. NI91
KEGG pathway meni03060
Organism: Methylobacterium sp. NI91 (Prokaryotes > Bacteria > Alphaproteobacteria > Methylobacterium)
Projected from a reference pathway through KEGG orthologs, so not all of it need apply to this organism.
Class: Genetic Information Processing > Folding, sorting and degradation

The protein export is the active transport of proteins from the cytoplasm to the exterior of the cell, or to the periplasmic compartment in Gram-negative bacteria. The sec dependent pathway is the general protein export system that transports newly synthesized proteins into or across the cell membrane. The translocation channel is formed from a conserved trimeric membrane protein complex, called the Sec61/SecY complex. The twin-arginine translocation (Tat) pathway is another protein transport system that transports folded proteins in bacteria, archaea, and chloroplasts. Many Tat systems comprise three functionally different membrane proteins, TatA, TatB, and TatC, but TatA and TatE seem to have overlapping functions, with TatA having by far the more important role.

Genes:
  secY (GU700_09795): (GenBank) preprotein translocase subunit SecY [K03076]
  secE (GU700_19730): (GenBank) preprotein translocase subunit SecE [K03073]
  secG (GU700_23400): (GenBank) preprotein translocase subunit SecG [K03075]
  secF (GU700_20905): (GenBank) protein translocase subunit SecF [K03074]
  secD (GU700_20910): (GenBank) protein translocase subunit SecD [K12257]
  yajC (GU700_20915): (GenBank) preprotein translocase subunit YajC [K03210]
  yidC (GU700_10670): (GenBank) membrane protein insertase YidC [K03217]
  secA (GU700_06750): (GenBank) preprotein translocase subunit SecA [K03070; EC 7.4.2.8]
  secB (GU700_07825): (GenBank) protein-export chaperone SecB [K03071]
  GU700_02790: signal recognition particle protein [K03106; EC 3.6.5.4]
  ftsY (GU700_12410): (GenBank) signal recognition particle-docking protein FtsY [K03110]
  GU700_15710: twin-arginine translocase TatA/TatE family subunit [K03116]
  tatB (GU700_15715): (GenBank) twin-arginine translocase subunit TatB [K03117]
  tatC (GU700_15720): (GenBank) twin-arginine translocase subunit TatC [K03118]
  lepB (GU700_10280): (GenBank) signal peptidase I [K03100; EC 3.4.21.89]
  GU700_10530: signal peptidase II [K03101; EC 3.4.23.36]
  lspA (GU700_18515): (GenBank) signal peptidase II [K03101; EC 3.4.23.36]
